AGORA2 Escherichia coli KTE227, a genome-scale metabolic model of Escherichia coli KTE227: subsystems with one or two reactions

Toluene degradation
1. (3S)-3-Hydroxyacyl-CoA:NAD+ oxidoreductase
   (Hydroxymethylphenyl)succinyl-CoA + NAD+ <-> Benzoylsuccinyl-CoA + H+ + NADH  (cytosol)
   Genes: A17S_RS07415 or A17S_RS21945
2. 4-Carboxymethyl-4-methylbut-2-en-1,4-olide methylmutase
   4-Methylmuconolactone <-> 3-Methylmuconolactone  (cytosol)
   Genes: WP_001298348.1

Carbon fixation pathways in prokaryotes
1. 3-Hydroxypropionyl-CoA hydro-lyase
   3-hydroxypropanoyl-CoA(4-) <-> H2O + acryloyl-CoA(4-)  (cytosol)
   Genes: (A17S_RS07415 or A17S_RS21945 or WP_001059070.1) or (WP_001069461.1 or A17S_RS09905)

Glycine, serine and threonine metabolism
1. 2-Aminobut-2-enoate aminohydrolase (spontaneous)
   2-Aminobut-2-enoate + H2O <-> 2-Oxobutanoate + Ammonium  (cytosol)
   Genes: A17S_RS09580

Ether lipid metabolism
1. Acyl-CoA:1-O-alk-1-enyl-glycero-3-phosphocholine 2-O-acyltransferase
   Acyl coenzyme A + 1-Alkenylglycerophosphocholine <-> Choline plasmalogen + CoA + H+  (cytosol)
   Genes: WP_001213847.1

Atrazine degradation
1. biuret amidohydrolase
   Biuret + H2O <-> Allophanate + Ammonium  (cytosol)
   Genes: A17S_RS02080 or WP_000114984.1
2. Biuret amidohydrolase
   Biuret + H2O + H+ <-> CO2 + Ammonium + Urea  (cytosol)
   Genes: WP_000114984.1 or A17S_RS02080

Transport, extracellular
1. Benzamide diffusion extracellular to periplasm
   Benzamide [extracellular space] <-> Benzamide [periplasm]

C5-branched dibasic acid metabolism
1. (3S)-citryl-CoA oxaloacetate-lyase (acetyl-CoA-forming)
   (3S)-Citryl-CoA <-> Acetyl-CoA + H+ + Oxaloacetate  (cytosol)
   Genes: WP_000478684.1 or A17S_RS13570

Oxidative phosphorylation
1. Cytochrome c peroxidase, EC 1.11.1.5
   2 Ferrocytochrome C + Hydrogen peroxide + 2 H+ -> 2 Ferricytochrome c + 2 H2O  (cytosol)
   Genes: WP_000784839.1
2. Inorganic Diphosphatase, EC 3.6.1.1
   H2O + Diphosphate -> H+ + 2 phosphate  (cytosol)
   Genes: A17S_RS19495 or WP_000055075.1

Biosynthesis of siderophore group nonribosomal peptides
1. isochorismatase, EC 3.3.2.1
   H2O + Isochorismate -> 2,3-Dihydro-2,3-dihydroxybenzoate + Pyruvate  (cytosol)
   Genes: A17S_RS15850 or A17S_RS22055
2. 2,3-dihydro-2,3-dihydroxybenzoate dehydrogenase, EC 1.3.1.28
   2,3-Dihydro-2,3-dihydroxybenzoate + NAD+ <-> 2,3-Dihydroxybenzoate + H+ + NADH  (cytosol)
   Genes: A17S_RS15845

Nicotine degradation
1. 2,3-Dimethylmalate pyruvate-lyase
   2,3-Dimethylmalate <-> Propionate + Pyruvate  (cytosol)
   Genes: WP_000639996.1

Diterpenoid biosynthesis
1. (Gibberellin-9),2-oxoglutarate:oxygen oxidoreductase (3beta-hydroxylating)
   2-Oxoglutarate + Gibberellin A9 + O2 <-> CO2 + Gibberellin A4 + Succinate  (cytosol)
   Genes: WP_000004062.1
2. (Gibberellin-20),2-oxoglutarate:oxygen oxidoreductase (3beta-hydroxylating)
   2-Oxoglutarate + Gibberellin 20 + O2 -> CO2 + Gibberellin 1 + Succinate  (cytosol)
   Genes: WP_000004062.1

Heparan sulfate degradation
1. B-galactosidase (Lactulose)
   H2O + Lactulose -> D-Fructose + D-Galactose  (cytosol)
   Genes: 1181773.3.1490_12.peg or 1181773.3.4444_12.peg

tRNA Charging
1. glutamyl-tRNA reductase, EC 1.2.1.70
   L-Glutamyl-tRNA(Glu) + H+ + NADPH -> L-Glutamate 1-semialdehyde + NADP+ + tRNA (Glu)  (cytosol)
   Genes: A17S_RS12770 or WP_000173201.1
2. Glutamyl-tRNA synthetase, EC 6.1.1.17
   ATP + L-glutamate + tRNA (Glu) -> AMP + L-Glutamyl-tRNA(Glu) + Diphosphate  (cytosol)
   Genes: A17S_RS07215

Glycosphingolipid metabolism
1. Beta-Galactosidase, EC 3.2.1.23
   gibberellin A1(1-) + H2O -> GA2 + D-Galactose  (cytosol)
   Genes: WP_000177872.1 or A17S_RS16855

Arachidonic acid metabolism
1. Glutathione Peroxidase, EC 1.11.1.9
   5(S)-HPETE(1-) + 2 Reduced glutathione -> 5(S)-HETE + Oxidized glutathione + H2O  (cytosol)
   Genes: WP_001154199.1 or A17S_RS10545

Bile acid synthesis
1. Propanoyl Coenzyme A C-Acyltransferase cytosolic
   3a,7a-Dihydroxy-5b-24-oxocholestanoyl-CoA + CoA -> chenodeoxycholoyl coenzyme a + Propanoyl-CoA  (cytosol)
   Genes: WP_001350624.1 or A17S_RS16865
2. Alcohol Dehydrogenase Bile Acid Biosynthesis
   NAD+ + 5beta-cholestane-3alpha,7alpha,26-triol <-> H+ + NADH + 3alpha,7alpha-dihydroxy-5beta-cholestan-26-al  (cytosol)
   Genes: A17S_RS11490 or WP_000645197.1 or A17S_RS12615 or A17S_RS21820 or A17S_RS19330 or WP_000234743.1 or A17S_RS15485 or WP_001058819.1 or A17S_RS00520 or A17S_RS16920 or WP_000135343.1

Histone phosphorylation
1. [Protein]-L-serine epimerase
   Protein serine <-> [Protein]-D-serine  (cytosol)
   Genes: WP_000201829.1 or A17S_RS21145
2. ATP:protein-L-histidine N(pi)-phosphotransferase
   ATP + Protein histidine -> ADP + H+ + Protein N-pros-phosphohistidine  (cytosol)
   Genes: A17S_RS20045 or A17S_RS07630 or A17S_RS02845 or WP_000095707.1

Limonene and pinene degradation
1. cis-2-Methyl-5-isopropylhexa-2,5-dienal dehydrogenase
   cis-2-Methyl-5-isopropylhexa-2,5-dienal + H2O + NAD+ <-> cis-2-Methyl-5-isopropylhexa-2,5-dienoic acid + 2 H+ + NADH  (cytosol)
   Genes: WP_001289178.1 or A17S_RS01335 or WP_000799949.1
2. trans-2-Methyl-5-isopropylhexa-2,5-dienal dehydrogenase
   H2O + NAD+ + trans-2-Methyl-5-isopropylhexa-2,5-dienal <-> 2 H+ + NADH + trans-2-Methyl-5-isopropylhexa-2,5-dienoic acid  (cytosol)
   Genes: WP_001289178.1 or A17S_RS01335 or WP_000799949.1

Naphthalene degradation
1. Spore photoproduct lyase (EC 4.1.99.-)
   2-Methylnaphthalene + Fumarate -> Naphthyl-2-methyl-succinic acid  (cytosol)
   Genes: WP_001076989.1
2. Acetyl-CoA:acetoacetyl-CoA transferase, alpha subunit (EC 2.8.3.8), EC 2.8.3.-
   Naphthyl-2-methyl-succinic acid + Succinyl-CoA <-> Naphthyl-2-methyl-succinyl-CoA + Succinate  (cytosol)
   Genes: (A17S_RS20720 or A17S_RS07980 or A17S_RS10625) and (A17S_RS07985 or A17S_RS10625 or A17S_RS20720)

D-Arginine and D-ornithine metabolism
1. Ornithine racemase
   Ornithine <-> D-ornithinium(1+)  (cytosol)
   Genes: A17S_RS07415 or A17S_RS21945

Cyanoamino acid metabolism
1. (Z)-phenylacetaldehyde-oxime hydro-lyase
   (Z)-Phenylacetaldehyde oxime <-> Benzyl cyanide + H2O  (cytosol)
   Genes: WP_000197868.1 or A17S_RS12890 or A17S_RS20705

CoA catabolism
1. (R)-Pantetheine Amidohydrolase, EC 3.5.1.92
   H2O + pantetheine -> cysteaminium + (R)-Pantothenate  (cytosol)
   Genes: A17S_RS10395 or WP_000368521.1
2. ATP:Pantothenate 4-Phosphotransferase, EC 2.7.1.33
   N-[(R)-pantothenoyl]-L-cysteinate + ATP <-> N-((R)-4-Phosphopantothenoyl)-L-cysteine + ADP + H+  (cytosol)
   Genes: A17S_RS21125

Lipoate metabolism
1. RE1944, EC 2.3.1.65
   ATP + Lipoate <-> lipoyl-AMP(1-) + Diphosphate  (cytosol)
   Genes: A17S_RS18635

Isoquinoline alkaloid biosynthesis
1. (R)-reticuline:NADP+ oxidoreductase
   1,2-Dehydroreticulinium + NADPH <-> NADP+ + (R)-Reticuline  (cytosol)
   Genes: A17S_RS00935
2. S-Adenosyl-L-methionine:unsaturated-phospholipid methyltransferase
   S-Adenosyl-L-methionine + Phospholipid olefinic fatty acid <-> S-Adenosyl-L-homocysteine + H+ + Phospholipid methylene fatty acid  (cytosol)
   Genes: A17S_RS22000

Carbon fixation in photosynthetic organisms
1. Sedoheptulose 1,7-bisphosphate 1-phosphohydrolase
   H2O + Sedoheptulose 1,7-bisphosphate -> phosphate + Sedoheptulose 7-phosphate  (cytosol)
   Genes: A17S_RS08960